Arachidonic acid metabolism in Listeria monocytogenes serotype 4b (strain CLIP80459)
Subsystem of Path2Models BMID000000141847, a genome-scale metabolic model of Listeria monocytogenes serotype 4b (strain CLIP80459). It holds 2 reactions and 1 gene.
The model assigns no subsystems; reactions are grouped by the KEGG pathway of their KEGG reaction, so a group may be only a fragment of its pathway. Arrows are two-way because the pipeline did not curate directions.

reaction | equation | compartment | EC | gene rule | PMID
MNXR17089_i: Glutathione: 15-HPETE oxidoreductase | 15(S)-HPETE(1-) + 2 glutathione <-> glutathione disulfide(2-) + H2O + 15(S)-HETE(1-) | intracellular | 1.11.1.9 | Lm4b_01003 | -
MNXR60350_i: Glutathione: 5-HPETE oxidoreductase | 2 glutathione + 5(S)-HPTE <-> glutathione disulfide(2-) + H2O + 5-hydroxy-6E,8Z,11Z,14Z-icosatetraenoate | intracellular | 1.11.1.9 | Lm4b_01003 | -